One subsystem of Skeletal Muscle ['T3(81360)'] (ACabbia/tissueModels-distance), a genome-scale metabolic model of an organism or community that the file does not name: 5 reactions and 8 genes.
The model file names no subsystems; reactions are grouped by the subsystem or pathway that their identifiers have in BiGG, VMH, KEGG or MetaCyc, so a group may be only a fragment of its pathway.

- dATP(4-) + H2O + thioredoxin disulfide => ATP(4-) + thioredoxin in the cytoplasm. 2-Deoxyadenosine 5-diphosphate:oxidized-thioredoxin 2-oxidoreductase Purine metabolism EC:1.17.4.1, encoded by HGNC:10451 and HGNC:10452 and HGNC:17296.
- ATP(4-) + dAMP(2-) <=> ADP(3-) + dADP(3-) in the cytoplasm. ATP:AMP phosphotransferase Purine metabolism EC:2.7.4.11, encoded by HGNC:20091 or HGNC:361 or HGNC:362 or HGNC:363 or HGNC:365.
- ATP(4-) + 2'-deoxyguanosine => ADP(3-) + dGMP(2-) + H+ in the cytoplasm. ATP:deoxyguanosine 5-phosphotransferase Purine metabolism EC:2.7.1.113, no gene assigned.
- dCTP + H2O + thioredoxin disulfide <=> CTP(4-) + thioredoxin in the cytoplasm. 2-Deoxyadenosine 5-diphosphate:oxidized-thioredoxin 2-oxidoreductase Purine metabolism EC:1.17.4.1, encoded by HGNC:10451 and HGNC:10452 and HGNC:17296.
- guanosine + H2O + H+ <=> ammonium + xanthosine in the cytoplasm. Guanosine aminohydrolase EC:3.5.4.15, no gene assigned.

Subsystem: Nucleotide interconversion